AGORA2 Escherichia coli 2741950: Heme synthesis
Organism: Escherichia coli 2741950
9 reactions and 11 genes.

1. Ferrochelatase, Cytosol (FCLTc)
   Fe2+ + Protoporphyrin → 2 proton + Protoheme  (cytosol)
   Genes: EC2741950_RS04160

2. Heme O synthase (HEMEOS), EC 2.5.1.-
   Farnesyl diphosphate + Water + Protoheme → Heme O + Diphosphate  (cytosol)
   Genes: EC2741950_RS03920

3. glutamate-1-semialdehyde aminotransferase (G1SAT), EC 5.4.3.8
   L-Glutamate 1-semialdehyde ⇌ 5-Amino-4-oxopentanoate  (cytosol)
   Genes: EC2741950_RS02320

4. Porphobilinogen Synthase (PPBNGS), EC 4.2.1.24
   2 5-Amino-4-oxopentanoate → 2 Water + proton + Porphobilinogen  (cytosol)
   Genes: EC2741950_RS03630

5. Hydroxymethylbilane Synthase (HMBS), EC 2.5.1.61, 4.3.1.8
   Water + 4 Porphobilinogen → Hydroxymethylbilane + 4 Ammonium  (cytosol)
   Genes: EC2741950_RS22330

6. Uroporphyrinogen-Iii Synthase (UPP3S), EC 4.2.1.75
   Hydroxymethylbilane → Water + Uroporphyrinogen III  (cytosol)
   Genes: (EC2741950_RS22325 or WP_000026049.1) or (WP_001396695.1 or EC2741950_RS03470)

7. Uroporphyrinogen Decarboxylase (Uroporphyrinogen Iii) (UPPDC1), EC 4.1.1.37
   4 proton + Uroporphyrinogen III → 4 Carbon dioxide + Coproporphyrinogen III  (cytosol)
   Genes: EC2741950_RS23255

8. Coproporphyrinogen Oxidase (O2 Required) (CPPPGO), EC 1.3.3.3
   Coproporphyrinogen III + 2 proton + O2 → 2 Carbon dioxide + 2 Water + Protoporphyrinogen IX  (cytosol)
   Genes: EC2741950_RS14955

9. uroporphyrinogen decarboxylase (uroporphyrinogen I) (UPPDC2b), EC 4.1.1.37
   UroporphyrinogenI + 4 proton → 4 Carbon dioxide + Coproporphyrinogen I  (cytosol)
   Genes: EC2741950_RS23255